Protein Acetylation and Deacetylation in Bacteria|Methylcitrate cycle|Ketoisovalerate oxidoreductase|Pyruvate metabolism II: acetyl-CoA, acetogenesis from pyruvate in an organism or community that the file does not name
Subsystem of AAA028E20Balanced (celawson87/reverseEcology), a genome-scale metabolic model of an organism or community that the file does not name. It holds 3 reactions and 1 gene.

1. Acetate:CoA ligase (AMP-forming), EC 6.2.1.1
   ATP + CoA + H+ + Acetate ⇌ PPi + Acetyl-CoA + AMP  (cytoplasm)
   Genes: AAA028E20_AnnotatedGenome.CDS.912

2. Propanoate:CoA ligase (AMP-forming), EC 6.2.1.1, 6.2.1.17
   ATP + H+ + Propionate → PPi + Propionyladenylate  (cytoplasm)
   Genes: AAA028E20_AnnotatedGenome.CDS.912

3. Propinol adenylate:CoA ligase (AMP-forming), EC 6.2.1.1, 6.2.1.17
   CoA + Propionyladenylate → Propionyl-CoA + AMP  (cytoplasm)
   Genes: AAA028E20_AnnotatedGenome.CDS.912